One subsystem of AGORA2 Staphylococcus aureus subsp aureus 55 2053, a genome-scale metabolic model of Staphylococcus aureus subsp aureus 55 2053, version 2.01: 9 reactions and 6 genes.

1. 6-phospho-beta-galactosidase, EC 3.2.1.85
   H2O + Lactose 6-phosphate <-> 6-Phospho-D-galactose + D-glucose  (cytosol)

2. 6-phospho-beta-galactosidase, EC 3.2.1.85
   H2O + Lactose 6-phosphate <-> 6-Phospho-D-galactose + beta D-glucose  (cytosol)
   Genes: SAAG_RS11120
   MetaNetX MNXR59466

3. galactose-6-phosphate isomerase, EC 5.3.1.26
   6-Phospho-D-galactose <-> D-Tagatose 6-phosphate  (cytosol)
   MetaNetX MNXR55526

4. Galactitol-1-phosphate dehydrogenase, EC 1.1.1.251
   Galactitol 1-phosphate + NAD+ <-> H+ + NADH + D-Tagatose 6-phosphate  (cytosol)
   Genes: SAAG_RS00995
   MetaNetX MNXR2713

5. Galactokinase, EC 2.7.1.6
   ATP + D-Galactose -> ADP + D-galactopyranose 1-phosphate + H+  (cytosol)
   MetaNetX MNXR32659

6. UDPglucose-Hexose-1-Phosphate Uridylyltransferase, EC 2.7.7.12
   D-galactopyranose 1-phosphate + UDPglucose <-> D-Glucose 1-phosphate + UDP-D-galactose(2-)  (cytosol)
   KEGG R00955; MetaNetX MNXR105090

7. UTP-Glucose-1-Phosphate Uridylyltransferase, EC 2.7.7.9
   D-Glucose 1-phosphate + H+ + UTP <-> Diphosphate + UDPglucose  (cytosol)
   Genes: SAAG_RS12740
   MetaNetX MNXR69105

8. UDPglucose 4-Epimerase, EC 5.1.3.2
   UDPglucose <-> UDP-D-galactose(2-)  (cytosol)
   Genes: SAAG_RS00555 or SAAG_RS00380
   KEGG R00291; MetaNetX MNXR105057

9. Tagatose-bisphosphate aldolase, EC 4.1.2.40
   D-Tagatose 1,6-biphosphate <-> Dihydroxyacetone phosphate + Glyceraldehyde 3-phosphate  (cytosol)
   Genes: SAAG_RS11135
   MetaNetX MNXR51075

Subsystem: Galactose metabolism